One subsystem of P_copri_DSM18205 (cumbof/muODE), a genome-scale metabolic model of an organism or community that the file does not name: 6 reactions and 2 genes.

1. alanine racemase, EC 5.1.1.10, 5.1.1.1
   L-Alanine <=> D-Alanine  (cytosol)
   Genes: NZ_GG662006_1_159 or NZ_GG662013_1_95

2. glutamine racemase, EC 5.1.1.10, 5.1.1.1
   L-Glutamine <=> D-Glutamine  (cytosol)
   Genes: NZ_GG662006_1_159 or NZ_GG662013_1_95

3. serine racemase, EC 5.1.1.10, 5.1.1.1
   L-Serine <=> D-Serine  (cytosol)
   Genes: NZ_GG662006_1_159 or NZ_GG662013_1_95

4. ornithine racemase, EC 5.1.1.10, 5.1.1.1
   Ornithine <=> D-Ornithine  (cytosol)
   Genes: NZ_GG662006_1_159 or NZ_GG662013_1_95

5. 2-Amino-3-mercaptopropionic acid racemase, EC 5.1.1.10, 5.1.1.1
   L-Cysteine <=> D-Cysteine  (cytosol)
   Genes: NZ_GG662006_1_159 or NZ_GG662013_1_95

6. amino-acid racemase, EC 5.1.1.10, 5.1.1.1
   L-Amino acid <=> D-Amino acid  (cytosol)
   Genes: NZ_GG662006_1_159 or NZ_GG662013_1_95

Genes: NZ_GG662006_1_159, NZ_GG662013_1_95

Subsystem: PWY-8072